One subsystem of blankName (kaist-sbml/BtaSBML2964), a genome-scale metabolic model of Homo sapiens: 29 reactions and 6 genes.

1. Acyl-[acyl-carrier-protein]:malonyl-[acyl-carrier-protein] C-acyltransferase (decarboxylating), EC 2.3.1.85, 2.3.1.179
   acetyl-[ACP] + H+ + malonyl-[ACP] → [ACP] + acetoacetyl-[ACP] + CO2  (cytosol)
   Genes: OXSM or FASN
   Evidence: PMID 11750882, 4452359, 6137188, 7567999, 7834997, 8962082

2. (3R)-3-hydroxybutanoyl-[acyl-carrier protein]:NADP+ oxidoreductase, EC 2.3.1.85, 2.3.1.86, 1.1.1.100
   acetoacetyl-[ACP] + H+ + NADPH → (R)-3-hydroxybutanoyl-[ACP] + NADP+  (cytosol)
   Genes: FASN or CBR4
   Evidence: PMID 11750882, 4452359, 6137188, 7567999, 7834997, 8962082

3. (3R)-3-hydroxybutanoyl-[acyl-carrier-protein] hydro-lyase, EC 2.3.1.85, 4.2.1.59
   (R)-3-hydroxybutanoyl-[ACP] → but-2-enoyl-[ACP] + H2O  (cytosol)
   Genes: FASN
   Evidence: PMID 6137188, 8962082

4. butyryl-[acp]:NADP+ trans-2-oxidoreductase, EC 2.1.3.85, 1.3.1.39
   but-2-enoyl-[ACP] + H+ + NADPH → butyryl-[ACP] + NADP+  (cytosol)
   Genes: PECR or MECR or FASN

5. butyryl-[acyl-carrier protein]:malonyl-[acyl-carrier-protein] C-acyltransferase (decarboxylating), EC 2.3.1.85, 2.3.1.41, 2.3.1.179
   butyryl-[ACP] + H+ + malonyl-[ACP] → [ACP] + 3-oxohexanoyl-[ACP] + CO2  (cytosol)
   Genes: OXSM or FASN
   Evidence: PMID 11750882, 4452359, 6137188, 7567999, 7834997, 8962082

6. (3R)-3-hydroxyhexanoyl-[acyl-carrier-protein]:NADP+ oxidoreductase, EC 2.3.1.85, 2.3.1.86, 1.1.1.100
   3-oxohexanoyl-[ACP] + H+ + NADPH → D-3-hydroxyhexanoyl-[ACP] + NADP+  (cytosol)
   Genes: FASN or CBR4
   Evidence: PMID 11750882, 4452359, 6137188, 7567999, 7834997, 8962082

7. (3R)-3-hydroxybutanoyl-[acyl-carrier-protein] hydro-lyase, EC 2.3.1.85, 4.2.1.59
   D-3-hydroxyhexanoyl-[ACP] → (2E)-hexenoyl-[ACP] + H2O  (cytosol)
   Genes: FASN
   Evidence: PMID 7567999

8. hexanoyl-[acp]:NADP+ trans-2-oxidoreductase, EC 2.3.1.85, 1.3.1.39
   (2E)-hexenoyl-[ACP] + H+ + NADPH → hexanoyl-[ACP] + NADP+  (cytosol)
   Genes: FASN
   Evidence: PMID 7567999

9. hexanoyl-[acyl-carrier protein]:malonyl-[acyl-carrier-protein] C-acyltransferase (decarboxylating), EC 2.3.1.85, 2.3.1.41, 2.3.1.179
   H+ + hexanoyl-[ACP] + malonyl-[ACP] → [ACP] + 3-oxooctanoyl-[ACP] + CO2  (cytosol)
   Genes: OXSM or FASN
   Evidence: PMID 11750882, 4452359, 6137188, 7567999, 7834997, 8962082

10. (3R)-3-hydroxyoctanoyl-[acyl-carrier-protein]:NADP+ oxidoreductase, EC 2.3.1.85, 2.3.1.86, 1.1.1.100
   3-oxooctanoyl-[ACP] + H+ + NADPH → (R)-3-hydroxyoctanoyl-[ACP] + NADP+  (cytosol)
   Genes: FASN or CBR4
   Evidence: PMID 11750882, 4452359, 6137188, 7567999, 7834997, 8962082

11. (3R)-3-hydroxyoctanoyl-[acyl-carrier-protein] hydro-lyase, EC 2.3.1.85, 4.2.1.59
   (R)-3-hydroxyoctanoyl-[ACP] → (2E)-octenoyl-[ACP] + H2O  (cytosol)
   Genes: FASN
   Evidence: PMID 7567999

12. octanoyl-[acp]:NADP+ trans-2-oxidoreductase, EC 2.3.1.85, 1.3.1.39
   (2E)-octenoyl-[ACP] + H+ + NADPH → NADP+ + octanoyl-[ACP]  (cytosol)
   Genes: FASN
   Evidence: PMID 7567999

13. Octanoyl-[acyl-carrier protein]:malonyl-[acyl-carrier-protein] C-acyltransferase (decarboxylating), EC 2.3.1.85, 2.3.1.41, 2.3.1.179
   H+ + malonyl-[ACP] + octanoyl-[ACP] → [ACP] + 3-oxodecanoyl-[ACP] + CO2  (cytosol)
   Genes: OXSM or FASN
   Evidence: PMID 11750882, 4452359, 6137188, 7567999, 7834997, 8962082

14. (3R)-3-hydroxydecanoyl-[acyl-carrier-protein]:NADP+ oxidoreductase, EC 2.3.1.85, 2.3.1.86, 1.1.1.100
   3-oxodecanoyl-[ACP] + H+ + NADPH → (R)-3-hydroxydecanoyl-[ACP] + NADP+  (cytosol)
   Genes: FASN or CBR4
   Evidence: PMID 11750882, 4452359, 6137188, 7567999, 7834997, 8962082

15. (3R)-3-hydroxydecanoyl-[acyl-carrier-protein] hydro-lyase, EC 2.3.1.85, 4.2.1.59
   (R)-3-hydroxydecanoyl-[ACP] → (2E)-decenoyl-[ACP] + H2O  (cytosol)
   Genes: FASN
   Evidence: PMID 7567999

16. decanoyl-[acp]:NADP+ trans-2-oxidoreductase, EC 2.3.1.85, 1.3.1.39
   (2E)-decenoyl-[ACP] + H+ + NADPH → decanoyl-[ACP] + NADP+  (cytosol)
   Genes: FASN
   Evidence: PMID 7567999

17. Decanoyl-[acyl-carrier protein]:malonyl-[acyl-carrier-protein] C-acyltransferase (decarboxylating), EC 2.3.1.85, 2.3.1.41, 2.3.1.179
   decanoyl-[ACP] + H+ + malonyl-[ACP] → [ACP] + 3-oxododecanoyl-[ACP] + CO2  (cytosol)
   Genes: OXSM or FASN
   Evidence: PMID 11750882, 4452359, 6137188, 7567999, 7834997, 8962082

18. (3R)-3-hydroxydodecanoyl-[acyl-carrier-protein]:NADP+ oxidoreductase, EC 2.3.1.85, 2.3.1.86, 1.1.1.100
   3-oxododecanoyl-[ACP] + H+ + NADPH → D-3-hydroxydodecanoyl-[ACP] + NADP+  (cytosol)
   Genes: FASN or CBR4
   Evidence: PMID 11750882, 4452359, 6137188, 7567999, 7834997, 8962082

19. (3R)-3-hydroxydodecanoyl-[acyl-carrier-protein] hydro-lyase, EC 2.3.1.85, 4.2.1.59
   D-3-hydroxydodecanoyl-[ACP] → (2E)-dodecenoyl-[ACP] + H2O  (cytosol)
   Genes: FASN
   Evidence: PMID 7567999

20. dodecanoyl-[acp]:NADP+ trans-2-oxidoreductase, EC 2.3.1.85, 1.3.1.39
   (2E)-dodecenoyl-[ACP] + H+ + NADPH → dodecanoyl-[ACP] + NADP+  (cytosol)
   Genes: FASN
   Evidence: PMID 7567999

21. dodecanoyl-[acyl-carrier-protein]:malonyl-[acyl-carrier-protein] C-acyltransferase (decarboxylating), EC 2.3.1.85, 2.3.1.41, 2.3.1.179
   dodecanoyl-[ACP] + H+ + malonyl-[ACP] → [ACP] + 3-oxotetradecanoyl-[ACP] + CO2  (cytosol)
   Genes: OXSM or FASN
   Evidence: PMID 11750882, 4452359, 6137188, 7567999, 7834997, 8962082

22. (3R)-3-hydroxytetradecanoyl-[acyl-carrier-protein]:NADP+ oxidoreductase, EC 2.3.1.85, 2.3.1.86, 1.1.1.100
   3-oxotetradecanoyl-[ACP] + H+ + NADPH → HMA + NADP+  (cytosol)
   Genes: FASN or CBR4
   Evidence: PMID 11750882, 4452359, 6137188, 7567999, 7834997, 8962082

23. (3R)-3-hydroxytetradecanoyl-[acyl-carrier-protein] hydro-lyase, EC 2.3.1.85, 4.2.1.59
   HMA → (2E)-tetradecenoyl-[ACP] + H2O  (cytosol)
   Genes: FASN
   Evidence: PMID 7567999

24. tetradecanoyl-[acp]:NADP+ trans-2-oxidoreductase, EC 2.3.1.85, 1.3.1.39
   (2E)-tetradecenoyl-[ACP] + H+ + NADPH → NADP+ + tetradecanoyl-[ACP]  (cytosol)
   Genes: FASN
   Evidence: PMID 7567999

25. Tetradecanoyl-[acyl-carrier protein]:malonyl-[acyl-carrier-protein] C-acyltransferase (decarboxylating), EC 2.3.1.85, 2.3.1.41, 2.3.1.179
   H+ + malonyl-[ACP] + tetradecanoyl-[ACP] → [ACP] + 3-oxohexadecanoyl-[ACP] + CO2  (cytosol)
   Genes: OXSM or FASN
   Evidence: PMID 11750882, 4452359, 6137188, 7567999, 7834997, 8962082

26. (3R)-3-hydroxypalmitoyl-[acyl-carrier-protein]:NADP+ oxidoreductase, EC 2.3.1.85, 2.3.1.86, 1.1.1.100
   3-oxohexadecanoyl-[ACP] + H+ + NADPH → (R)-3-hydroxypalmitoyl-[ACP] + NADP+  (cytosol)
   Genes: FASN or CBR4
   Evidence: PMID 11750882, 4452359, 6137188, 7567999, 7834997, 8962082

27. (3R)-3-hydroxypalmitoyl-[acyl-carrier-protein] hydro-lyase, EC 2.3.1.85, 4.2.1.59
   (R)-3-hydroxypalmitoyl-[ACP] → (2E)-hexadecenoyl-[ACP] + H2O  (cytosol)
   Genes: FASN
   Evidence: PMID 7567999

28. hexadecanoyl-[acp]:NADP+ trans-2-oxidoreductase, EC 2.3.1.85, 1.3.1.39
   (2E)-hexadecenoyl-[ACP] + H+ + NADPH → hexadecanoyl-[ACP] + NADP+  (cytosol)
   Genes: FASN
   Evidence: PMID 7567999

29. acetyl-CoA:carbon-dioxide ligase (ADP-forming), EC 6.4.1.2
   acetyl-CoA + ATP + HCO3- → ADP + H+ + malonyl-CoA + Pi  (cytosol)
   Genes: ACACA
   Evidence: PMID 7732023, 16854592, 18455495, 10677481, 16721829, 17126822, 235695, 24055, 6116153, 6116159, 6116163, 6138355, 7732023, 9099716

Genes: OXSM, FASN, CBR4, PECR, MECR, ACACA

Subsystem: Fatty acid biosynthesis (even-chain)